# beta-Alanine metabolism - Agrobacterium sp. RAC06
KEGG pathway agc00410
Organism: Agrobacterium sp. RAC06 (Prokaryotes > Bacteria > Alphaproteobacteria > Agrobacterium)
Genes are placed on KEGG's reference pathway by orthology. The organism may not use every step.
Class: Metabolism > Metabolism of other amino acids

Pyrimidine degradation, uracil => beta-alanine, thymine => 3-aminoisobutanoate (module M00046, complete in this genome)
1. Uracil <=> 5,6-Dihydrouracil. 5,6-Dihydrouracil + NAD+ <=> Uracil + NADH + H+ (R00977, EC 1.3.1.1). Catalysed by dihydropyrimidine dehydrogenase (NAD+) subunit PreT: BSY240_4174; dihydropyrimidine dehydrogenase (NAD+) subunit PreA: BSY240_4173.
2. 5,6-Dihydrouracil <=> 3-Ureidopropionate. 5,6-Dihydrouracil + H2O <=> 3-Ureidopropionate (R02269, EC 3.5.2.2). Catalysed by dihydropyrimidinase: hydA (BSY240_2604), hydA (BSY240_4167).
3. 3-Ureidopropionate <=> beta-Alanine. 3-Ureidopropionate + H2O <=> beta-Alanine + CO2 + Ammonia (R00905, EC 3.5.1.6). Catalysed by beta-ureidopropionase / N-carbamoyl-L-amino-acid hydrolase: BSY240_4168, BSY240_71.
4. New starting compound: Thymine => (R)-5,6-Dihydrothymine. (R)-5,6-Dihydrothymine + NAD+ <=> Thymine + NADH + H+ (R11026, EC 1.3.1.1). Catalysed by dihydropyrimidine dehydrogenase (NAD+) subunit PreT: BSY240_4174; dihydropyrimidine dehydrogenase (NAD+) subunit PreA: BSY240_4173.
5. (R)-5,6-Dihydrothymine => (R)-3-Ureidoisobutyrate. (R)-5,6-Dihydrothymine + H2O <=> (R)-3-Ureidoisobutyrate (R03055, EC 3.5.2.2). Catalysed by dihydropyrimidinase: hydA.
6. (R)-3-Ureidoisobutyrate => (R)-3-Amino-2-methylpropanoate. (R)-3-Ureidoisobutyrate + H2O <=> (R)-3-Amino-2-methylpropanoate + CO2 + Ammonia (R04666, EC 3.5.1.6). Catalysed by beta-ureidopropionase / N-carbamoyl-L-amino-acid hydrolase: BSY240_4168, BSY240_71.

Further reactions
Propanoyl-CoA <=> Propenoyl-CoA. Electron-transferring flavoprotein + Propanoyl-CoA <=> Reduced electron-transferring flavoprotein + Propenoyl-CoA (R04432, EC 1.3.8.1). Catalysed by butyryl-CoA dehydrogenase: BSY240_3569.
Propenoyl-CoA <=> 3-Hydroxypropionyl-CoA. 3-Hydroxypropionyl-CoA <=> Propenoyl-CoA + H2O (R03045, EC 4.2.1.17). Catalysed by enoyl-CoA hydratase: BSY240_2448; 3-hydroxyacyl-CoA dehydrogenase / enoyl-CoA hydratase / 3-hydroxybutyryl-CoA epimerase: BSY240_2310.
3-Oxopropanoate => Acetyl-CoA. 3-Oxopropanoate + CoA + NAD+ <=> Acetyl-CoA + CO2 + NADH + H+ (R00705, EC 1.2.1.18, 1.2.1.27). Catalysed by malonate-semialdehyde dehydrogenase (acetylating) / methylmalonate-semialdehyde dehydrogenase: mmsA (BSY240_2058).
3-Oxopropanoate => Acetyl-CoA. 3-Oxopropanoate + CoA + NADP+ <=> Acetyl-CoA + CO2 + NADPH + H+ (R00706, EC 1.2.1.18). Catalysed by malonate-semialdehyde dehydrogenase (acetylating) / methylmalonate-semialdehyde dehydrogenase: mmsA.
3-Oxopropanoate <=> beta-Alanine. L-Alanine + 3-Oxopropanoate <=> Pyruvate + beta-Alanine (R00907, EC 2.6.1.18). Catalysed by beta-alanine--pyruvate transaminase: BSY240_4254.
beta-Alanine <=> 3-Oxopropanoate. beta-Alanine + 2-Oxoglutarate <=> 3-Oxopropanoate + L-Glutamate (R00908, EC 2.6.1.19). Catalysed by 4-aminobutyrate aminotransferase: gabT (BSY240_3450).
beta-Alanine => Pantothenate. ATP + (R)-Pantoate + beta-Alanine <=> AMP + Diphosphate + Pantothenate (R02473, EC 6.3.2.1). Catalysed by pantoate--beta-alanine ligase: panC (BSY240_236).
Spermine => Spermidine + 3-Aminopropanal. Spermine + Oxygen + H2O <=> Spermidine + 3-Aminopropanal + Hydrogen peroxide (R09076, EC 1.5.3.17). Catalysed by polyamine oxidase: BSY240_941.
3-Aminopropanal => beta-Alanine. 3-Aminopropanal + NAD+ + H2O <=> beta-Alanine + NADH + H+ (R00904, EC 1.2.1.3). Catalysed by aldehyde dehydrogenase (NAD+): BSY240_2780, BSY240_4093.
4-Aminobutyraldehyde => 4-Aminobutanoate. 4-Aminobutyraldehyde + NAD+ + H2O <=> 4-Aminobutanoate + NADH + H+ (R02549, EC 1.2.1.19, 1.2.1.3). Catalysed by aldehyde dehydrogenase (NAD+): BSY240_2780, BSY240_4093; aminobutyraldehyde dehydrogenase: BSY240_3854.
Spermidine => 3-Aminopropanal. Spermidine + Oxygen + H2O <=> Putrescine + 3-Aminopropanal + Hydrogen peroxide (R09077, EC 1.5.3.17). Catalysed by polyamine oxidase: BSY240_941.

Compounds on the reference map, across all species
Acetyl-CoA; L-Aspartate; Malonyl-CoA; beta-Alanine; Propanoyl-CoA; Uracil; L-Histidine; 3-Oxopropanoate; Spermidine; 4-Aminobutanoate; Malonate; Carnosine; 5,6-Dihydrouracil; 4-Aminobutyraldehyde; Spermine; Propynoate; Pantothenate; Propenoyl-CoA; 1,3-Diaminopropane; 3-Hydroxypropanoate; N-Acetyl-beta-alanine; beta-Alanyl-N(pi)-methyl-L-histidine; beta-Alanyl-CoA; 3-Ureidopropionate; D-4'-Phosphopantothenate; Quinolinate; beta-Alanyl-L-arginine; beta-Alanyl-L-lysine; 3-Aminopropanal; 3-Hydroxypropionyl-CoA; beta-Nitropropanoate; 3-Aminopropiononitrile

Modules complete in this genome
Pyrimidine degradation, uracil => beta-alanine, thymine => 3-aminoisobutanoate (M00046)

Related pathways
Fatty acid biosynthesis; Pyrimidine metabolism; Alanine, aspartate and glutamate metabolism; Arginine and proline metabolism; Cyanoamino acid metabolism; Propanoate metabolism; Pantothenate and CoA biosynthesis
